One subsystem of 486.36 (emmamglass/PATHGENN), a genome-scale metabolic model of Neisseria lactamica: 9 reactions and 9 genes.
The model file names no subsystems; reactions are grouped by the subsystem or pathway that their identifiers have in BiGG, VMH, KEGG or MetaCyc, so a group may be only a fragment of its pathway.
Identifiers like nla:NLA_18120 are KEGG genes, often of other species, which seem to stand in for this genome's matching genes.

reaction | equation | compartment | EC | gene rule | PMID
1-Deoxy-D-Xylulose-5-Phosphate Synthase | Pyruvate + H+ + Glyceraldehyde3-phosphate → CO2 + 1-deoxy-D-xylulose5-phosphate | cytosol | 2.2.1.7 | nla:NLA_18120 | -
Hydroxymethylpyrimidine Kinase (Phosphorylating) | Toxopyrimidine + ATP ⇌ ADP + H+ + 4-Amino-5-phosphomethyl-2-methylpyrimidine | cytosol | 2.7.1.49 | nla:NLA_6550 | -
Hydroxymethylpyrimidine Phosphokinase | 4-Amino-5-phosphomethyl-2-methylpyrimidine + ATP ⇌ ADP + 4-Amino-2-methyl-5-diphosphomethylpyrimidine | cytosol | 2.7.4.7 | nla:NLA_6550 | -
Tmp-Ppase | 4-Methyl-5--2-phosphoethyl-thiazole + 4-Amino-2-methyl-5-diphosphomethylpyrimidine + H+ ⇌ PPi + Thiamine phosphate | cytosol | 2.5.1.3 | nla:NLA_2510 | -
Rxnqt-4191.D | Thiamine phosphate + H2O → Phosphate + Thiamin + H+ | cytosol | 3.1.3.-, 3.1.3.100, 3.1.3.2 | psuu:Psuf_007680 or nmm:NMBM01240149_1824 or llm:llmg_1854 | -
Thiamin Diphosphate Phosphohydrolase | TPP + H2O ⇌ Phosphate + H+ + Thiamine phosphate | cytosol | 3.6.1.15 | psuu:Psuf_007680 or nmm:NMBM01240149_1824 | -
ATP:thiamin-phosphate phosphotransferase | ATP + Thiamine phosphate → ADP + TPP | cytosol | 2.7.4.16 | nla:NLA_4390 | -
ATP:thiamine phosphotransferase | ADP + Thiamine phosphate → ATP + Thiamin | cytosol | 2.7.1.89 | mclo:DK849_02385 | -
glycine oxidase | Glycine → Iminoglycine + 2 H+ | cytosol | 1.4.3.19 | nla:NLA_2520 | -

Subsystem: Thiamine metabolism